MetaCyc:salicylate biosynthesis I in an organism or community that the file does not name
Subsystem of Model Exported from COBRA Toolbox (emilpaulitz/PCM), a genome-scale metabolic model of an organism or community that the file does not name. It holds 4 reactions and 2 genes.

- 2 H+, proton + Chorismate + 2.85024 prot_Q9M9V6 -> Isochorismate in the chloroplast. chorismate hydroxymutase (EC 5.4.4.2), encoded by At1g18870.
- Isochorismate + 9.62747 prot_Q9M9V6 -> 2 H+, proton + Chorismate in the chloroplast. chorismate hydroxymutase (reversible) (EC 5.4.4.2), encoded by At1g18870.
- 2 H+, proton + Chorismate + 2.85887 prot_Q9S7H8 -> Isochorismate in the chloroplast. chorismate hydroxymutase (EC 5.4.4.2), encoded by At1g74710.
- Isochorismate + 9.65664 prot_Q9S7H8 -> 2 H+, proton + Chorismate in the chloroplast. chorismate hydroxymutase (reversible) (EC 5.4.4.2), encoded by At1g74710.

Genes: At1g18870, At1g74710